AGORA2 Fusobacterium nucleatum subsp animalis 3 1 33: Pentose phosphate pathway
Organism: Fusobacterium nucleatum subsp animalis 3 1 33
8 reactions and 7 genes.

1. Phosphoribosylpyrophosphate Synthetase, EC 2.7.6.1
   ATP + alpha-D-Ribose 5-phosphate <-> AMP + H+ + 5-Phospho-alpha-D-ribose 1-diphosphate  (cytosol)
   Genes: 469603.3.peg.1711

2. Ribose-5-Phosphate Isomerase, EC 5.3.1.6
   alpha-D-Ribose 5-phosphate <-> D-ribulose 5-phosphate(2-)  (cytosol)
   Genes: 469603.3.1223_40.peg

3. Ribulose 5-Phosphate 3-Epimerase, EC 5.1.3.1
   D-ribulose 5-phosphate(2-) <-> D-xylulose 5-phosphate(2-)  (cytosol)
   Genes: 469603.3.peg.622

4. Transketolase, EC 2.2.1.1
   alpha-D-Ribose 5-phosphate + D-xylulose 5-phosphate(2-) <-> Glyceraldehyde 3-phosphate + Sedoheptulose 7-phosphate  (cytosol)
   Genes: 469603.3.458_44.peg or 469603.3.459_43.peg

5. Transaldolase, EC 2.2.1.2
   Glyceraldehyde 3-phosphate + Sedoheptulose 7-phosphate <-> D-Erythrose 4-phosphate + D-Fructose 6-phosphate  (cytosol)

6. Sedoheptulose 1,7-bisphosphate D-glyceraldehyde-3-phosphate-lyase, EC 4.1.2.13
   Sedoheptulose 1,7-bisphosphate <-> Dihydroxyacetone phosphate + D-Erythrose 4-phosphate  (cytosol)
   Genes: 469603.3.peg.409

7. Transketolase, EC 2.2.1.1
   D-Erythrose 4-phosphate + D-xylulose 5-phosphate(2-) <-> D-Fructose 6-phosphate + Glyceraldehyde 3-phosphate  (cytosol)
   Genes: 469603.3.458_44.peg or 469603.3.459_43.peg

8. ATPSedoheptulose 7-phosphate 1-phosphotransferase, EC 2.7.1.11
   ATP + Sedoheptulose 7-phosphate -> ADP + H+ + Sedoheptulose 1,7-bisphosphate  (cytosol)
   Genes: 469603.3.peg.2077

Genes: 469603.3.peg.409, 469603.3.peg.2077, 469603.3.peg.1711, 469603.3.peg.622, 469603.3.1223_40.peg, 469603.3.458_44.peg, 469603.3.459_43.peg